Achromobacter xylosoxidans NJ810_G1325 (cristalzucsd/Achromobacter_xylosoxidans): Nucleotide Salvage Pathway
Organism: Achromobacter xylosoxidans
126 reactions and 58 genes.
The model file names no subsystems; reactions are grouped by the subsystem or pathway that their identifiers have in BiGG, VMH, KEGG or MetaCyc, so a group may be only a fragment of its pathway.

1. Nucleoside diphosphatase  GDP (NDP3), EC 3.6.1.6, 3.6.1.5, 3.6.1.42
   GDP + H2O → H+ + Phosphate + GMP  (cytoplasm)
   Rhea 22159, 22156; KEGG R00328; MetaNetX MNXR101928

2. 5'-nucleotidase (GMP) (NTD9), EC 3.1.3.5
   GMP + H2O → Phosphate + Guanosine  (cytoplasm)
   Genes: fig|85698.283.peg.5778 or fig|85698.283.peg.2175
   Rhea 27715, 27716; KEGG R01227; MetaNetX MNXR100381

3. Guanosine kinase (GSNK), EC 2.7.1.73
   ATP + Guanosine → H+ + ADP + GMP  (cytoplasm)
   Rhea 27711, 27710; KEGG R01228; MetaNetX MNXR100432

4. Guanylate kinase (GMP:ATP) (GK1), EC 2.7.4.8
   ATP + GMP ⇌ ADP + GDP  (cytoplasm)
   Genes: fig|85698.283.peg.2228
   Rhea 20783, 20782; KEGG R00332; MetaNetX MNXR100144

5. Nucleoside diphosphatase  UDP (NDP7), EC 3.6.1.6, 3.6.1.5, 3.1.3.2, 3.6.1.9
   H2O + UDP → H+ + UMP + Phosphate  (cytoplasm)
   Genes: fig|85698.283.peg.3866 or fig|85698.283.peg.2016
   KEGG R00155; MetaNetX MNXR101931

6. 5'-nucleotidase (UMP) (NTD2), EC 3.1.3.5
   UMP + H2O → Phosphate + Uridine  (cytoplasm)
   Genes: fig|85698.283.peg.5778 or fig|85698.283.peg.2175
   Rhea 29362, 29360; KEGG R00963; MetaNetX MNXR102032

7. Pyrimidine-nucleoside phosphorylase (uracil) (PYNP2r), EC 2.4.2.3, 2.4.2.2
   Phosphate + Uridine ⇌ Alpha-D-Ribose 1-phosphate + Uracil  (cytoplasm)
   Rhea 24391, 24388; KEGG R01876; MetaNetX MNXR103377

8. Purine-nucleoside phosphorylase (Adenosine) (PUNP1), EC 2.4.2.1
   Phosphate + Adenosine ⇌ Alpha-D-Ribose 1-phosphate + Adenine  (cytoplasm)
   Rhea 27644, 27645; KEGG R01561; MetaNetX MNXR103343

9. Purine-nucleoside phosphorylase (Deoxyadenosine) (PUNP2), EC 2.4.2.1
   Phosphate + Deoxyadenosine ⇌ 2-Deoxy-D-ribose 1-phosphate + Adenine  (cytoplasm)
   Rhea 27743, 27742; KEGG R02557; MetaNetX MNXR103344

10. Deoxyuridine phosphorylase (DURIPP), EC 2.4.2.3, 2.4.2.1, 2.4.2.4, 2.4.2.2
   Deoxyuridine + Phosphate ⇌ 2-Deoxy-D-ribose 1-phosphate + Uracil  (cytoplasm)
   Rhea 22825, 22824; KEGG R02484; MetaNetX MNXR97818

11. Thymidine phosphorylase (TMDPP), EC 2.4.2.4, 2.4.2.2
   Phosphate + Thymidine ⇌ 2-Deoxy-D-ribose 1-phosphate + Thymine  (cytoplasm)
   Rhea 16040, 16038; KEGG R01570; MetaNetX MNXR104887

12. Uracil phosphoribosyltransferase (UPPRT), EC 2.4.2.9
   Uracil + 5-Phospho-alpha-D-ribose 1-diphosphate → UMP + Diphosphate  (cytoplasm)
   Genes: fig|85698.283.peg.1243
   Rhea 13018, 13019; KEGG R00966; MetaNetX MNXR105142

13. UMP kinase (UMPK), EC 2.7.4.4, 2.7.4.22, 2.7.4.14
   UMP + ATP ⇌ ADP + UDP  (cytoplasm)
   Genes: fig|85698.283.peg.2023
   Rhea 24400, 24402; KEGG R00158; MetaNetX MNXR105118

14. Pyrimidine oxygenase (PYROX)
   H+ + O2 + Uracil + NADH → Ureidoacrylate peracid + NAD+  (cytoplasm)
   Genes: fig|85698.283.peg.2520
   MetaNetX MNXR103383

15. Dihydrouracil dehydrogenase (NAD) (DURADx), EC 1.3.1.1
   NAD+ + 5,6-dihydrouracil ⇌ H+ + Uracil + NADH  (cytoplasm)
   Genes: fig|85698.283.peg.4613
   Rhea 20189, 20192; KEGG R00977; MetaNetX MNXR97816

16. Adenine phosphoribosyltransferase (ADPT), EC 2.4.2.8, 2.4.2.7
   5-Phospho-alpha-D-ribose 1-diphosphate + Adenine → Diphosphate + AMP  (cytoplasm)
   Genes: fig|85698.283.peg.353
   Rhea 16610, 16612; KEGG R00190; MetaNetX MNXR95482

17. Adenine deaminase (ADD), EC 3.5.4.2
   H+ + H2O + Adenine → Ammonium + Hypoxanthine  (cytoplasm)
   Rhea 23690, 23689; KEGG R01244; MetaNetX MNXR95443

18. Hypoxanthine phosphoribosyltransferase (Hypoxanthine) (HXPRT), EC 2.4.2.8
   5-Phospho-alpha-D-ribose 1-diphosphate + Hypoxanthine → IMP + Diphosphate  (cytoplasm)
   Rhea 17976, 17974; KEGG R01132; MetaNetX MNXR100752

19. 5'-nucleotidase (IMP) (NTD11), EC 3.1.3.5, 3.1.3.99
   IMP + H2O → Phosphate + Inosine  (cytoplasm)
   Genes: fig|85698.283.peg.5778 or fig|85698.283.peg.2175
   Rhea 27721, 27718; KEGG R01126; MetaNetX MNXR102030

20. Purine-nucleoside phosphorylase (Inosine) (PUNP5), EC 2.4.2.15, 2.4.2.1
   Phosphate + Inosine ⇌ Alpha-D-Ribose 1-phosphate + Hypoxanthine  (cytoplasm)
   Rhea 27649, 27647; KEGG R01863; MetaNetX MNXR103347

21. Hypoxanthine dehydrogenase (HXAND), EC 1.17.1.4
   NAD+ + H2O + Hypoxanthine → H+ + Xanthine + NADH  (cytoplasm)
   Genes: fig|85698.283.peg.2889
   Rhea 24671, 24672; KEGG R01768; MetaNetX MNXR100747

22. Xanthine phosphoribosyltransferase (XPPT), EC 2.4.2.8, 2.4.2.22
   Xanthine + 5-Phospho-alpha-D-ribose 1-diphosphate → Diphosphate + Xanthosine 5'-phosphate  (cytoplasm)
   Genes: fig|85698.283.peg.1550
   Rhea 10800, 10803; KEGG R02142; MetaNetX MNXR105243

23. 5'-nucleotidase (XMP) (NTD10), EC 3.1.3.5
   Xanthosine 5'-phosphate + H2O → Xanthosine + Phosphate  (cytoplasm)
   Genes: fig|85698.283.peg.5778 or fig|85698.283.peg.2175
   Rhea 28532, 28530; KEGG R02719; MetaNetX MNXR102029

24. Xanthine dehydrogenase (XAND), EC 1.17.1.4
   Xanthine + NAD+ + H2O → H+ + NADH + Urate  (cytoplasm)
   Genes: fig|85698.283.peg.2889
   Rhea 16669, 16670; KEGG R02103; MetaNetX MNXR105225

25. Insosine kinase (INSK), EC 2.7.1.73
   ATP + Inosine → H+ + IMP + ADP  (cytoplasm)
   Rhea 21142, 21143; KEGG R01131; MetaNetX MNXR100845

26. Uridine kinase  ATPUridine (URIK1), EC 2.7.1.48, 2.7.1.213
   ATP + Uridine → H+ + UMP + ADP  (cytoplasm)
   Rhea 16828, 16826; KEGG R00964; MetaNetX MNXR105162

27. Nucleoside triphosphate pyrophosphorylase (gtp) (NTPP2), EC 3.6.1.8, 3.6.1.-, 3.6.1.9
   H2O + GTP → H+ + Diphosphate + GMP  (cytoplasm)
   Genes: fig|85698.283.peg.2016
   Rhea 29391, 29392; KEGG R00426; MetaNetX MNXR102052

28. Nucleoside triphosphate tripolyhydrolase (NTPTP2)
   H2O + GTP → Inorganic triphosphate + Guanosine  (cytoplasm)
   Genes: fig|85698.283.peg.120
   Rhea 30562, 30559; MetaNetX MNXR102058

29. Ribonucleoside-diphosphate reductase (ADP) (RNDR1), EC 1.17.4.1
   ADP + Reduced thioredoxin → DADP + Oxidized thioredoxin + H2O  (cytoplasm)
   Genes: fig|85698.283.peg.5422 and fig|85698.283.peg.5423
   KEGG R02017; MetaNetX MNXR104060

30. Nucleoside-diphosphate kinase (ATP:dADP) (NDPK8), EC 2.7.4.6
   DADP + ATP ⇌ ADP + DATP  (cytoplasm)
   Genes: fig|85698.283.peg.1535
   Rhea 27675, 27674; KEGG R01137; MetaNetX MNXR101940

31. DATP amine hydrolysis (spontaneous) (DATPHs)
   H+ + DATP + H2O → Ammonium + DITP(4-)  (cytoplasm)
   Genes: none (spontaneous)
   MetaNetX MNXR97174

32. Nucleoside triphosphate pyrophosphorylase (ditp) (NTPP10), EC 3.6.1.66, 3.6.1.-
   DITP(4-) + H2O → H+ + DIMP C10H12N4O7P + Diphosphate  (cytoplasm)
   Genes: fig|85698.283.peg.2246
   Rhea 28343, 28342; KEGG R03531; MetaNetX MNXR102050

33. 5'-nucleotidase (dIMP) (NTD12)
   DIMP C10H12N4O7P + H2O → Phosphate + Deoxyinosine  (cytoplasm)
   Genes: fig|85698.283.peg.2175
   Rhea 29386, 29384; MetaNetX MNXR102031

34. Nucleoside triphosphate pyrophosphorylase (datp) (NTPP5), EC 3.6.1.19, 3.6.1.9
   DATP + H2O → H+ + Diphosphate + DAMP  (cytoplasm)
   Genes: fig|85698.283.peg.2016
   Rhea 28336, 28337; MetaNetX MNXR97173

35. 5'-nucleotidase (dAMP) (NTD6), EC 3.1.3.5, 3.1.3.89
   H2O + DAMP → Phosphate + Deoxyadenosine  (cytoplasm)
   Genes: fig|85698.283.peg.2175
   Rhea 29371, 29374; KEGG R02088; MetaNetX MNXR102036

36. Deoxyadenosine deaminase (DADA), EC 3.5.4.4
   H+ + Deoxyadenosine + H2O → Ammonium + Deoxyinosine  (cytoplasm)
   Genes: fig|85698.283.peg.3460
   Rhea 28193, 28190; KEGG R02556; MetaNetX MNXR97076

37. Deoxyadenylate kinase (DADK), EC 2.7.4.11, 2.7.4.13, 2.7.4.3
   ATP + DAMP ⇌ DADP + ADP  (cytoplasm)
   Genes: fig|85698.283.peg.3353
   Rhea 23100, 23103; KEGG R01547; MetaNetX MNXR96117

38. Ribonucleoside-diphosphate reductase (UDP) (RNDR4), EC 1.17.4.1
   Reduced thioredoxin + UDP → DUDP + Oxidized thioredoxin + H2O  (cytoplasm)
   Genes: fig|85698.283.peg.5422 and fig|85698.283.peg.5423
   KEGG R02018; MetaNetX MNXR104066

39. Nucleoside-diphosphate kinase (ATP:dUDP) (NDPK6), EC 2.7.4.6
   DUDP + ATP ⇌ DUTP + ADP  (cytoplasm)
   Genes: fig|85698.283.peg.1535
   Rhea 28584, 28583; KEGG R02331; MetaNetX MNXR101938

40. DUTP diphosphatase (DUTPDP), EC 3.6.1.-, 3.6.1.23, 3.6.1.9
   DUTP + H2O → H+ + Diphosphate + DUMP  (cytoplasm)
   Genes: fig|85698.283.peg.3310 or fig|85698.283.peg.2016
   Rhea 10251, 10249; KEGG R02100; MetaNetX MNXR97822

41. Thymidylate synthase (TMDS), EC 2.1.1.45
   5,10-Methylenetetrahydrofolate + DUMP → DTMP + 7,8-Dihydrofolate  (cytoplasm)
   Genes: fig|85698.283.peg.773
   Rhea 12106, 12104; KEGG R02101; MetaNetX MNXR104889

42. 5'-nucleotidase (dTMP) (NTD5), EC 3.1.3.35, 3.1.3.89, 3.1.3.5
   DTMP + H2O → Phosphate + Thymidine  (cytoplasm)
   Genes: fig|85698.283.peg.2175
   Rhea 11081, 11083; KEGG R01569; MetaNetX MNXR102035

43. Thymidine kinase (ATP:thymidine) (TMDK1), EC 2.7.1.145, 2.7.1.21
   Thymidine + ATP → H+ + ADP + DTMP  (cytoplasm)
   Genes: fig|85698.283.peg.5553 or fig|85698.283.peg.869
   Rhea 19130, 19132; KEGG R01567; MetaNetX MNXR104885

44. DTMP kinase (DTMPK), EC 2.7.4.13, 2.7.4.12, 2.7.4.9
   ATP + DTMP ⇌ ADP + DTDP  (cytoplasm)
   Genes: fig|85698.283.peg.2059
   Rhea 13520, 13518; KEGG R02094; MetaNetX MNXR97804

45. Nucleoside-diphosphate kinase (ATP:dTDP) (NDPK4), EC 2.7.4.6
   ATP + DTDP ⇌ ADP + DTTP  (cytoplasm)
   Genes: fig|85698.283.peg.1535
   Rhea 27682, 27684; KEGG R02093; MetaNetX MNXR101937

46. Nucleoside triphosphate pyrophosphorylase (dttp) (NTPP7), EC 3.6.1.19, 3.6.1.9
   DTTP + H2O → H+ + DTMP + Diphosphate  (cytoplasm)
   Genes: fig|85698.283.peg.2016
   Rhea 28537, 28534; KEGG R11323; MetaNetX MNXR97809

47. RE2954 (PYK6)
   Phosphoenolpyruvate + H+ + DTDP → DTTP + Pyruvate  (cytoplasm)
   Genes: fig|85698.283.peg.5161

48. 5'-nucleotidase (dUMP) (NTD1), EC 3.1.3.5, 3.1.3.89
   H2O + DUMP → Deoxyuridine + Phosphate  (cytoplasm)
   Genes: fig|85698.283.peg.5778 or fig|85698.283.peg.2175
   Rhea 29358, 29355; KEGG R02102; MetaNetX MNXR102028

49. Deoxyuridine kinase (ATP:Deoxyuridine) (DURIK1), EC 2.7.1.145, 2.7.1.21
   Deoxyuridine + ATP → H+ + ADP + DUMP  (cytoplasm)
   Genes: fig|85698.283.peg.2438
   Rhea 28209, 28206; KEGG R02099; MetaNetX MNXR97817

50. 5'-nucleotidase (CMP) (NTD4), EC 3.1.3.5, 3.1.3.91
   H2O + CMP → Cytidine + Phosphate  (cytoplasm)
   Genes: fig|85698.283.peg.2175
   Rhea 29370, 29368; KEGG R00511; MetaNetX MNXR102034

51. Cytidine kinase (GTP) (CYTDK2), EC 2.7.1.48, 2.7.1.213
   Cytidine + GTP → H+ + GDP + CMP  (cytoplasm)
   Genes: fig|85698.283.peg.1628
   Rhea 28165, 28164; KEGG R00517; MetaNetX MNXR97042

52. ATP:cytidine 5'-phosphotransferase (CYTDK1), EC 2.7.1.48, 2.7.1.213
   Cytidine + ATP → H+ + ADP + CMP  (cytoplasm)
   Rhea 24675, 24676; KEGG R00513; MetaNetX MNXR97041

53. 5'-nucleotidase (AMP) (NTD7), EC 3.1.3.5
   H2O + AMP → Phosphate + Adenosine  (cytoplasm)
   Genes: fig|85698.283.peg.5778 or fig|85698.283.peg.2175
   Rhea 29376, 29378; KEGG R00183; MetaNetX MNXR102037

54. Adenosine deaminase (ADA), EC 3.5.4.4
   H+ + Adenosine + H2O → Ammonium + Inosine  (cytoplasm)
   Genes: fig|85698.283.peg.3460
   Rhea 24411, 24408; KEGG R01560; MetaNetX MNXR95432

55. Adenosine kinase (ADNK1), EC 2.7.1.74, 2.7.1.20
   ATP + Adenosine → H+ + ADP + AMP  (cytoplasm)
   Genes: fig|85698.283.peg.3353
   Rhea 20827, 20824; KEGG R00185; MetaNetX MNXR95456

56. Adenylate kinase (ADK1), EC 2.7.4.3
   ATP + AMP ⇌ 2 ADP  (cytoplasm)
   Genes: fig|85698.283.peg.3353
   Rhea 12975, 12973; KEGG R00127; MetaNetX MNXR95450

57. Nucleoside-diphosphate kinase (ATP:UDP) (NDPK2), EC 2.7.4.6
   ATP + UDP ⇌ ADP + UTP  (cytoplasm)
   Genes: fig|85698.283.peg.1535
   Rhea 25101, 25098; KEGG R00156; MetaNetX MNXR101935

58. Nucleoside triphosphate pyrophosphorylase (utp) (NTPP8), EC 3.6.1.8, 3.6.1.9
   UTP + H2O → H+ + UMP + Diphosphate  (cytoplasm)
   Genes: fig|85698.283.peg.2016
   Rhea 29397, 29398; KEGG R00662; MetaNetX MNXR102055

59. Ribonucleoside-triphosphate reductase (UTP) (flavodoxin) (RNTR4c2)
   2 Flavodoxin reduced + 2 H+ + UTP → DUTP + H2O + 2 Flavodoxin semi oxidized  (cytoplasm)
   Genes: fig|85698.283.peg.4611
   MetaNetX MNXR104081

60. Nucleoside-diphosphate kinase (ATP:GDP) (NDPK1), EC 2.7.4.6
   ATP + GDP ⇌ ADP + GTP  (cytoplasm)
   Genes: fig|85698.283.peg.1535
   Rhea 27689, 27686; KEGG R00330; MetaNetX MNXR96119

61. ADPribose diphosphatase (ADPRDP), EC 3.6.1.13
   ADPribose + H2O → Alpha-D-Ribose 5-phosphate + 2 H+ + AMP  (cytoplasm)
   Genes: fig|85698.283.peg.5006 or fig|85698.283.peg.3405
   MetaNetX MNXR95480

62. AMP nucleosidase (AMPN), EC 3.2.2.4
   H2O + AMP → Alpha-D-Ribose 5-phosphate + Adenine  (cytoplasm)
   Genes: fig|85698.283.peg.2235
   MetaNetX MNXR95827

63. Nucleoside triphosphate pyrophosphorylase (atp) (NTPP6), EC 3.6.1.8, 3.6.1.9
   ATP + H2O → H+ + Diphosphate + AMP  (cytoplasm)
   Genes: fig|85698.283.peg.2016
   Rhea 14248, 14247; KEGG R00087; MetaNetX MNXR102054

64. Cytosine deaminase (CSND), EC 3.5.4.1
   H+ + H2O + Cytosine → Ammonium + Uracil  (cytoplasm)
   Genes: fig|85698.283.peg.4783
   Rhea 20605, 20606; KEGG R00974; MetaNetX MNXR96927

65. Ap5A hydrolase (AP5AH), EC 3.6.1.61
   H2O + P1,P5-Bis(5'-adenosyl) pentaphosphate → 2 H+ + ADP + ATP  (cytoplasm)
   Genes: fig|85698.283.peg.5452
   Rhea 30528, 30530; KEGG R09880; MetaNetX MNXR95859

66. Adenylate cyclase (ADNCYC), EC 4.6.1.1
   ATP → Diphosphate + CAMP  (cytoplasm)
   Genes: fig|85698.283.peg.870 or fig|85698.283.peg.870 or fig|85698.283.peg.371
   Rhea 15389, 15390; KEGG R00089; MetaNetX MNXR95444

67. 3',5'-cyclic-nucleotide phosphodiesterase (PDE1), EC 3.1.4.53, 3.1.4.17
   H2O + CAMP → H+ + AMP  (cytoplasm)
   Genes: fig|85698.283.peg.5940 or fig|85698.283.peg.5856
   Rhea 25278, 25280; KEGG R00191; MetaNetX MNXR95886

68. Nucleoside-triphosphatase (GTP) (NTP3), EC 3.6.1.5, 3.6.5.5, 3.6.1.15, 3.6.5.3, 3.6.5.1, 3.6.5.2, 3.6.5.6, 3.6.5.4
   H2O + GTP → H+ + Phosphate + GDP  (cytoplasm)
   Genes: fig|85698.283.peg.4422 or fig|85698.283.peg.5718 or fig|85698.283.peg.219 or fig|85698.283.peg.1545
   Rhea 19669, 19671; KEGG R00335; MetaNetX MNXR102043

69. Adentylate kinase (GTP) (ADK3), EC 2.7.4.10, 2.7.4.4
   GTP + AMP ⇌ ADP + GDP  (cytoplasm)
   Genes: fig|85698.283.peg.3353
   Rhea 29865, 29863; MetaNetX MNXR95452

70. Gp4G hydrolase (GP4GH)
   P1,P4-Bis(5'-guanosyl) tetraphosphate + H2O → 2 H+ + 2 GDP  (cytoplasm)
   Genes: fig|85698.283.peg.5452
   Rhea 30204, 30205; MetaNetX MNXR100398

71. Cytidylate kinase (CMP) (CYTK1), EC 2.7.4.25, 2.7.4.14
   ATP + CMP ⇌ ADP + CDP  (cytoplasm)
   Genes: fig|85698.283.peg.4457
   Rhea 11603, 11601; KEGG R00512; MetaNetX MNXR97047

72. CDP phosphohydrolase (CDPPH), EC 3.6.1.6, 3.6.1.5
   H2O + CDP → H+ + Phosphate + CMP  (cytoplasm)
   KEGG R00514; MetaNetX MNXR96559

73. Ribonucleoside-diphosphate reductase (CDP) (RNDR3), EC 1.17.4.1
   Reduced thioredoxin + CDP → Oxidized thioredoxin + H2O + DCDP  (cytoplasm)
   Genes: fig|85698.283.peg.5422 and fig|85698.283.peg.5423
   KEGG R02024; MetaNetX MNXR104064

74. Nucleoside-diphosphate kinase (ATP:dCDP) (NDPK7), EC 2.7.4.6
   ATP + DCDP ⇌ ADP + DCTP  (cytoplasm)
   Genes: fig|85698.283.peg.1535
   Rhea 27678, 27681; KEGG R02326; MetaNetX MNXR101939

75. Nucleoside triphosphate pyrophosphorylase (dctp) (NTPP3), EC 3.6.1.9, 3.6.1.12, 3.6.1.65
   DCTP + H2O → H+ + Diphosphate + DCMP  (cytoplasm)
   Genes: fig|85698.283.peg.2016
   Rhea 22637, 22636; KEGG R01668; MetaNetX MNXR97203

76. Cytidylate kinase (dCMP) (CYTK2), EC 2.7.4.13, 2.7.4.14, 2.7.4.25
   ATP + DCMP ⇌ ADP + DCDP  (cytoplasm)
   Genes: fig|85698.283.peg.4457
   Rhea 25096, 25094; KEGG R01665; MetaNetX MNXR97053

77. 5'-nucleotidase (dCMP) (NTD3), EC 3.1.3.5, 3.1.3.89
   DCMP + H2O → Phosphate + Deoxycytidine  (cytoplasm)
   Genes: fig|85698.283.peg.5778 or fig|85698.283.peg.2175
   Rhea 29364, 29365; KEGG R01664; MetaNetX MNXR102033

78. DCTP deaminase (DCTPD), EC 3.5.4.13
   H+ + DCTP + H2O → DUTP + Ammonium  (cytoplasm)
   Genes: fig|85698.283.peg.702
   Rhea 22683, 22681; KEGG R02325; MetaNetX MNXR97201

79. Nucleoside-diphosphate kinase (ATP:CDP) (NDPK3), EC 2.7.4.6
   ATP + CDP ⇌ CTP + ADP  (cytoplasm)
   Genes: fig|85698.283.peg.1535
   Rhea 25240, 25239; KEGG R00570; MetaNetX MNXR101936

80. Nucleoside triphosphate pyrophosphorylase (ctp) (NTPP4), EC 3.6.1.8, 3.6.1.9, 3.6.1.65
   CTP + H2O → H+ + Diphosphate + CMP  (cytoplasm)
   Genes: fig|85698.283.peg.2016
   Rhea 27765, 27763; KEGG R00515; MetaNetX MNXR102053

81. Nucleoside-triphosphatase (CTP) (NTP5), EC 3.6.1.5, 3.6.1.15
   CTP + H2O → H+ + Phosphate + CDP  (cytoplasm)
   Genes: fig|85698.283.peg.4422
   Rhea 29389, 29387; KEGG R00569; MetaNetX MNXR102045

82. Ribonucleoside-diphosphate reductase (CDP) (glutaredoxin) (RNDR3b)
   Glutaredoxin (reduced) + CDP → H2O + DCDP + Glutaredoxin (oxidized)  (cytoplasm)
   Genes: fig|85698.283.peg.5422
   MetaNetX MNXR104065

83. Pyruvate kinase(4) (PYK4), EC 2.7.1.40
   Phosphoenolpyruvate + H+ + CDP → CTP + Pyruvate  (cytoplasm)
   Genes: fig|85698.283.peg.5161
   KEGG R00572; MetaNetX MNXR103373

84. Ribonucleoside-triphosphate reductase (CTP) (flavodoxin) (RNTR3c2)
   2 Flavodoxin reduced + 2 H+ + CTP → DCTP + H2O + 2 Flavodoxin semi oxidized  (cytoplasm)
   Genes: fig|85698.283.peg.4611
   MetaNetX MNXR104078

85. 5'-nucleotidase (dGMP) (NTD8pp), EC 3.1.3.5, 3.1.3.89
   H2O + DGMP → Deoxyguanosine + Phosphate  (periplasm)
   Genes: fig|85698.283.peg.5778 or fig|85698.283.peg.2175
   Rhea 29382, 29380; KEGG R01968; MetaNetX MNXR102038

86. Ribonucleoside-diphosphate reductase (UDP) (glutaredoxin) (RNDR4b)
   Glutaredoxin (reduced) + UDP → DUDP + H2O + Glutaredoxin (oxidized)  (cytoplasm)
   Genes: fig|85698.283.peg.5422
   MetaNetX MNXR104067

87. Ribonucleoside-diphosphate reductase (ADP) (glutaredoxin) (RNDR1b)
   ADP + Glutaredoxin (reduced) → DADP + H2O + Glutaredoxin (oxidized)  (cytoplasm)
   Genes: (fig|85698.283.peg.5423 and fig|85698.283.peg.5422) or (fig|85698.283.peg.2612 and fig|85698.283.peg.2610)
   MetaNetX MNXR104061

88. Ribonucleoside-diphosphate reductase (GDP) (glutaredoxin) (RNDR2b)
   Glutaredoxin (reduced) + GDP → DGDP + H2O + Glutaredoxin (oxidized)  (cytoplasm)
   Genes: (fig|85698.283.peg.5423 and fig|85698.283.peg.5422) or (fig|85698.283.peg.2612 and fig|85698.283.peg.2610)
   MetaNetX MNXR104063

89. Nucleoside-diphosphate kinase (ATP:dGDP) (NDPK5), EC 2.7.4.6
   DGDP + ATP ⇌ ADP + DGTP  (cytoplasm)
   Genes: fig|85698.283.peg.1535
   Rhea 27692, 27690; KEGG R01857; MetaNetX MNXR96118

90. Nucleoside triphosphate pyrophosphorylase (dgtp) (NTPP1), EC 3.6.1.-, 3.6.1.19, 3.6.1.9
   H2O + DGTP → H+ + Diphosphate + DGMP  (cytoplasm)
   Genes: fig|85698.283.peg.2016
   Rhea 28364, 28363; KEGG R01855; MetaNetX MNXR102049

91. 5'-nucleotidase (dGMP) (NTD8), EC 3.1.3.5, 3.1.3.89
   DGMP + H2O → Phosphate + Deoxyguanosine  (cytoplasm)
   Genes: fig|85698.283.peg.5778 or fig|85698.283.peg.2175
   Rhea 29382, 29380; KEGG R01968; MetaNetX MNXR102038

92. Deoxyguanylate kinase (dGMP:ATP) (DGK1), EC 2.7.4.13, 2.7.4.12, 2.7.4.8
   ATP + DGMP ⇌ ADP + DGDP  (cytoplasm)
   Genes: fig|85698.283.peg.2228
   Rhea 12697, 12699; KEGG R02090; MetaNetX MNXR97320

93. Nucleoside triphosphate tripolyhydrolase (NTPTP1), EC 3.1.5.1
   H2O + DGTP → Inorganic triphosphate + Deoxyguanosine  (cytoplasm)
   Genes: fig|85698.283.peg.120
   Rhea 15196, 15195; KEGG R01856; MetaNetX MNXR102057

94. Guanylate cyclase (GUACYC), EC 4.6.1.2, 4.6.1.1
   GTP → Diphosphate + 3',5'-Cyclic GMP  (cytoplasm)
   Genes: fig|85698.283.peg.870 or fig|85698.283.peg.870 or fig|85698.283.peg.371
   Rhea 13668, 13667; KEGG R00434; MetaNetX MNXR100463

95. 3',5'-cyclic-nucleotide phosphodiesterase (PDE4), EC 3.1.4.35, 3.1.4.17
   H2O + 3',5'-Cyclic GMP → H+ + GMP  (cytoplasm)
   Genes: fig|85698.283.peg.5940 or fig|85698.283.peg.5856
   Rhea 16957, 16958; KEGG R01234; MetaNetX MNXR100078

96. ATP amine hydrolysis (spontaneous) (ATPHs), EC 3.5.4.17, 3.5.4.18
   H+ + ATP + H2O → Ammonium + ITP  (cytoplasm)
   Genes: none (spontaneous)
   Rhea 13038, 13040; KEGG R00088; MetaNetX MNXR96130

97. Adentylate kinase (ITP) (ADK4)
   ITP + AMP ⇌ ADP + IDP  (cytoplasm)
   Genes: fig|85698.283.peg.3353
   Rhea 29868, 29870; MetaNetX MNXR95453

98. Nucleoside triphosphate pyrophosphorylase (itp) (NTPP9), EC 3.6.1.8, 3.6.1.-, 3.6.1.9
   H2O + ITP → H+ + IMP + Diphosphate  (cytoplasm)
   Genes: fig|85698.283.peg.2016
   Rhea 29399, 29402; KEGG R00720; MetaNetX MNXR102056

99. Nucleoside-triphosphatase (ITP) (NTP10), EC 3.6.1.5
   H2O + ITP → H+ + Phosphate + IDP  (cytoplasm)
   Genes: fig|85698.283.peg.4422
   Rhea 28331, 28332; KEGG R00719; MetaNetX MNXR100892

100. 5'-nucleotidase (XMP) (NTD10pp), EC 3.1.3.5
   H2O + Xanthosine 5'-phosphate → Xanthosine + Phosphate  (periplasm)
   Genes: fig|85698.283.peg.5778 or fig|85698.283.peg.2175
   Rhea 28532, 28530; KEGG R02719; MetaNetX MNXR102029

101. 5'-nucleotidase (dUMP) (NTD1pp), EC 3.1.3.5, 3.1.3.89
   DUMP + H2O → Deoxyuridine + Phosphate  (periplasm)
   Genes: fig|85698.283.peg.5778 or fig|85698.283.peg.2175
   Rhea 29358, 29355; KEGG R02102; MetaNetX MNXR102028

102. 5'-nucleotidase (UMP) (NTD2pp), EC 3.1.3.5
   H2O + UMP → Uridine + Phosphate  (periplasm)
   Genes: fig|85698.283.peg.5778 or fig|85698.283.peg.2175
   Rhea 29362, 29360; KEGG R00963; MetaNetX MNXR102032

103. 5'-nucleotidase (dCMP) (NTD3pp), EC 3.1.3.5, 3.1.3.89
   H2O + DCMP → Deoxycytidine + Phosphate  (periplasm)
   Genes: fig|85698.283.peg.5778 or fig|85698.283.peg.2175
   Rhea 29364, 29365; KEGG R01664; MetaNetX MNXR102033

104. 5'-nucleotidase (CMP) (NTD4pp), EC 3.1.3.5, 3.1.3.91
   H2O + CMP → Cytidine + Phosphate  (periplasm)
   Genes: fig|85698.283.peg.5778 or fig|85698.283.peg.2175
   Rhea 29370, 29368; KEGG R00511; MetaNetX MNXR102034

105. 5'-nucleotidase (dTMP) (NTD5pp), EC 3.1.3.35, 3.1.3.89, 3.1.3.5
   H2O + DTMP → Thymidine + Phosphate  (periplasm)
   Genes: fig|85698.283.peg.5778 or fig|85698.283.peg.2175
   Rhea 11081, 11083; KEGG R01569; MetaNetX MNXR102035

106. 5'-nucleotidase (dAMP) (NTD6pp), EC 3.1.3.5, 3.1.3.89
   H2O + DAMP → Phosphate + Deoxyadenosine  (periplasm)
   Genes: fig|85698.283.peg.5778 or fig|85698.283.peg.2175
   Rhea 29371, 29374; KEGG R02088; MetaNetX MNXR102036

107. 5'-nucleotidase (AMP) (NTD7pp), EC 3.1.3.5
   H2O + AMP → Adenosine + Phosphate  (periplasm)
   Genes: fig|85698.283.peg.5778 or fig|85698.283.peg.2175
   Rhea 29376, 29378; KEGG R00183; MetaNetX MNXR102037

108. 5'-nucleotidase (GMP) (NTD9pp), EC 3.1.3.5
   H2O + GMP → Guanosine + Phosphate  (periplasm)
   Genes: fig|85698.283.peg.5778 or fig|85698.283.peg.2175
   Rhea 27715, 27716; KEGG R01227; MetaNetX MNXR100381

109. Ribonucleoside-diphosphate reductase (GDP) (RNDR2), EC 1.17.4.1
   GDP + Reduced thioredoxin → DGDP + Oxidized thioredoxin + H2O  (cytoplasm)
   Genes: fig|85698.283.peg.5422 and fig|85698.283.peg.5423
   KEGG R02019; MetaNetX MNXR104062

110. Guanine phosphoribosyltransferase (GUAPRT), EC 2.4.2.8, 2.4.2.7, 2.4.2.22
   Guanine + 5-Phospho-alpha-D-ribose 1-diphosphate → Diphosphate + GMP  (cytoplasm)
   Genes: fig|85698.283.peg.1550 or fig|85698.283.peg.353
   Rhea 25427, 25426; KEGG R01229; MetaNetX MNXR100409

111. 5'-nucleotidase (IMP) (NTD11pp), EC 3.1.3.5, 3.1.3.99
   H2O + IMP → Inosine + Phosphate  (periplasm)
   Genes: fig|85698.283.peg.5778 or fig|85698.283.peg.2175
   Rhea 27721, 27718; KEGG R01126; MetaNetX MNXR102030

112. Diguanylate cyclase (DGUNC)
   2 GTP → Cyclic diguanosine monophosphate + 2 Diphosphate  (cytoplasm)
   Genes: fig|85698.283.peg.2411 or fig|85698.283.peg.4329 or fig|85698.283.peg.1009 or fig|85698.283.peg.5489 or fig|85698.283.peg.3547
   MetaNetX MNXR97353

113. Linear diguanylate phosphodiesterase (LDGUNPD)
   5-Phosphoguanylyl(3->5)guanosine + H2O → H+ + 2 GMP  (cytoplasm)
   Genes: fig|85698.283.peg.1794
   MetaNetX MNXR101036

114. Ribonucleoside-triphosphate reductase (ATP) (flavodoxin) (RNTR1c2)
   2 Flavodoxin reduced + 2 H+ + ATP → DATP + H2O + 2 Flavodoxin semi oxidized  (cytoplasm)
   Genes: fig|85698.283.peg.4611
   MetaNetX MNXR104072

115. Ribonucleoside-triphosphate reductase (GTP) (flavodoxin) (RNTR2c2)
   2 Flavodoxin reduced + 2 H+ + GTP → H2O + 2 Flavodoxin semi oxidized + DGTP  (cytoplasm)
   Genes: fig|85698.283.peg.4611
   MetaNetX MNXR104075

116. Carbamate deaminase (CBMD), EC 4.2.1.104, 3.5.1.110
   2 H+ + Carbamate → Ammonium + CO2  (cytoplasm)
   Genes: fig|85698.283.peg.3548
   Rhea 15652, 15651; KEGG R07316; MetaNetX MNXR96481

117. Ap4A synthetase (AP4AS), EC 2.7.7
   H+ + 2 ATP → Diphosphate + P1,P4-Bis(5'-adenosyl) tetraphosphate  (cytoplasm)
   Genes: fig|85698.283.peg.3217
   Rhea 34936, 34935; MetaNetX MNXR95858

118. Ap4A hydrolase (AP4AH), EC 3.6.1.41
   H2O + P1,P4-Bis(5'-adenosyl) tetraphosphate → 2 H+ + 2 ADP  (cytoplasm)
   Genes: fig|85698.283.peg.5452
   Rhea 24254, 24253; KEGG R00125; MetaNetX MNXR95856

119. Peroxyaminoacrylate reductase (POAACR)
   NADH + Peroxyaminoacrylate → NAD+ + H2O + 3-Aminoacrylate  (cytoplasm)
   Genes: fig|85698.283.peg.896
   MetaNetX MNXR103056

120. 3-aminoacrylate hydrolase (3AMACHYD), EC 3.5.1.-
   H+ + H2O + 3-Aminoacrylate → Ammonium + Malonate semialdehyde  (cytoplasm)
   Genes: fig|85698.283.peg.5556
   Rhea 34948, 34947; KEGG R09983; MetaNetX MNXR94854

121. Malonic semialdehyde reductase (MSAR), EC 1.1.1.298, 1.1.1.-
   H+ + Malonate semialdehyde + NADPH → NADP+ + 3-Hydroxypropanoate  (cytoplasm)
   Genes: fig|85698.283.peg.5661
   Rhea 26439, 26438; KEGG R09289; MetaNetX MNXR101737

122. Pyruvate kinase(2) (PYK2), EC 2.7.1.40
   Phosphoenolpyruvate + H+ + UDP → UTP + Pyruvate  (cytoplasm)
   Genes: fig|85698.283.peg.5161
   KEGG R00659; MetaNetX MNXR103372

123. Pyruvate kinase(3) (PYK3), EC 2.7.1.40
   Phosphoenolpyruvate + H+ + GDP → GTP + Pyruvate  (cytoplasm)
   Genes: fig|85698.283.peg.5161
   Rhea 30295, 30296; KEGG R00430; MetaNetX MNXR100460

124. Nicotinate-nucleotide adenylyltransferase (NNATr), EC 2.7.7.18, 2.7.7.1
   H+ + ATP + Nicotinate D-ribonucleotide ⇌ Diphosphate + Deamino-NAD+  (cytoplasm)
   Genes: fig|85698.283.peg.1475
   Rhea 22863, 22861; KEGG R03005; MetaNetX MNXR101978

125. GTP amine hydrolysis (spontaneous) (GTPHs)
   H+ + H2O + GTP → XTP + Ammonium  (cytoplasm)
   Genes: fig|85698.283.peg.408
   MetaNetX MNXR100459

126. Nucleoside triphosphate pyrophosphorylase (xtp) (NTPP11), EC 3.6.1.66, 3.6.1.-
   XTP + H2O → H+ + Diphosphate + Xanthosine 5'-phosphate  (cytoplasm)
   Genes: fig|85698.283.peg.2246
   Rhea 28613, 28610; KEGG R02720; MetaNetX MNXR102051

Genes: fig|85698.283.peg.1628, fig|85698.283.peg.1550, fig|85698.283.peg.1535, fig|85698.283.peg.3866, fig|85698.283.peg.2016, fig|85698.283.peg.120, fig|85698.283.peg.5422, fig|85698.283.peg.5423, fig|85698.283.peg.773, fig|85698.283.peg.5553, fig|85698.283.peg.869, fig|85698.283.peg.3353, fig|85698.283.peg.5778, fig|85698.283.peg.2175, fig|85698.283.peg.2023, fig|85698.283.peg.2438, fig|85698.283.peg.1243, fig|85698.283.peg.353, fig|85698.283.peg.3460, fig|85698.283.peg.5006, fig|85698.283.peg.3405, fig|85698.283.peg.2235, fig|85698.283.peg.702, fig|85698.283.peg.4783, fig|85698.283.peg.5452, fig|85698.283.peg.870, fig|85698.283.peg.371, fig|85698.283.peg.4422, fig|85698.283.peg.5718, fig|85698.283.peg.219, fig|85698.283.peg.1545, fig|85698.283.peg.4457, fig|85698.283.peg.2612, fig|85698.283.peg.2610, fig|85698.283.peg.2246, fig|85698.283.peg.2889, fig|85698.283.peg.3310, fig|85698.283.peg.5940, fig|85698.283.peg.5856, fig|85698.283.peg.2411, fig|85698.283.peg.4329, fig|85698.283.peg.1009, fig|85698.283.peg.5489, fig|85698.283.peg.3547, fig|85698.283.peg.1794, fig|85698.283.peg.4611, fig|85698.283.peg.3548, fig|85698.283.peg.5161, fig|85698.283.peg.3217, fig|85698.283.peg.896, fig|85698.283.peg.2520, fig|85698.283.peg.1475, fig|85698.283.peg.2228, fig|85698.283.peg.4613, fig|85698.283.peg.2059, fig|85698.283.peg.5556, fig|85698.283.peg.5661, fig|85698.283.peg.408